One subsystem of Genome-scale model of Yarrowia lipolytica W29 (yhong075-sketch/iyali26_gem), a genome-scale metabolic model of Yarrowia lipolytica: 8 reactions and 1 gene.

- H2O [cytoplasm] ⇌ H2O [Golgi membrane]. H2O transport, cytoplasm-Golgi membrane, no gene assigned.
- phosphate [cytoplasm] ⇌ phosphate [Golgi membrane]. phosphate transport, cytoplasm-Golgi membrane, no gene assigned.
- H+_p+1 [cytoplasm] ⇌ H+_p+1 [Golgi membrane]. H+ transport, cytoplasm-Golgi membrane, no gene assigned.
- CO2 [cytoplasm] ⇌ CO2 [Golgi membrane]. carbon dioxide transport, cytoplasm-Golgi membrane, no gene assigned.
- ATP [cytoplasm] ⇌ ATP [Golgi membrane]. ATP transport, cytoplasm-Golgi membrane, no gene assigned.
- ADP [cytoplasm] ⇌ ADP [Golgi membrane]. ADP transport, cytoplasm-Golgi membrane, no gene assigned.
- phosphatidyl-L-serine [cytoplasm] ⇌ phosphatidyl-L-serine [Golgi membrane]. phosphatidyl-L-serine transport, encoded by YALI1_E05004g.
- phosphatidylethanolamine [cytoplasm] ⇌ phosphatidylethanolamine [Golgi membrane]. phosphatidylethanolamine transport, encoded by YALI1_E05004g.

Subsystem: Transport, Golgi membrane